m-cresol degradation in an organism or community that the file does not name
Subsystem of AOryzifermentans (Anna-cell/mimeco), a genome-scale metabolic model of an organism or community that the file does not name. It holds 11 reactions and 10 genes.

- H2O + NADP + p-Hydroxybenzaldehyde <-> 2 H+ + NADPH + 4-Hydroxybenzoate in the cytosol. 4-Hydroxybenzaldehyde:NADP+ oxidoreductase (EC 1.2.1.7), encoded by WP_035352195.1 or WP_035352199.1. KEGG R01294; MetaNetX MNXR106904.
- H2O + NADP + Benzaldehyde <-> 2 H+ + NADPH + Benzoate in the cytosol. benzaldehyde:NADP+ oxidoreductase (EC 1.2.1.7), encoded by WP_035352195.1 or WP_035352199.1. KEGG R01420; MetaNetX MNXR106982.
- H+ + NADH + Cyclohexanone <-> NAD + Hexalin in the cytosol. cyclohexanol:NAD+ oxidoreductase (EC 1.1.1.245), encoded by WP_089179392.1. KEGG R02229; MetaNetX MNXR107392.
- NAD + 2-phenylethanol <-> H+ + NADH + alpha-Tolualdehyde in the cytosol. Phenylethylalcohol:NAD+ oxidoreductase (EC 1.1.1.1), encoded by WP_063353251.1 or WP_063354032.1. KEGG R02611; MetaNetX MNXR95722.
- NAD + Tyrosol <-> H+ + NADH + 4-Hydroxyphenylacetaldehyde in the cytosol. 4-Hydroxyphenylethanol:NAD+ oxidoreductase (EC 1.1.1.1), encoded by WP_063353251.1 or WP_063354032.1. KEGG R04304; MetaNetX MNXR108795.
- H2O + NADP + p-Tolualdehyde <-> 2 H+ + NADPH + Toluate in the cytosol. p-Methylbenzaldehyde:NADP+ oxidoreductase (EC 1.2.1.7), encoded by WP_006116615.1 or WP_035352195.1 or WP_035352199.1 or WP_063353568.1 or WP_089179393.1 or WP_089179402.1 or WP_089179531.1. KEGG R05289; MetaNetX MNXR109459.
- H2O + NAD + p-Tolualdehyde <-> 2 H+ + NADH + Toluate in the cytosol. Benzaldehyde dehydrogenase (EC 1.2.1.7), encoded by WP_035352195.1 or WP_035352199.1. MetaNetX MNXR95031.
- H2O + NADP + o-Tolualdehyde <-> 2 H+ + NADPH + o-Toluate in the cytosol. rxn03934 (EC 1.2.1.7), encoded by WP_006116615.1 or WP_035352195.1 or WP_035352199.1 or WP_063353568.1 or WP_089179393.1 or WP_089179402.1 or WP_089179531.1. KEGG R05663; MetaNetX MNXR109745.
- H2O + NADP + m-Tolualdehyde <-> 2 H+ + NADPH + m-toluate in the cytosol. rxn03935 (EC 1.2.1.7), encoded by WP_006116615.1 or WP_035352195.1 or WP_035352199.1 or WP_063353568.1 or WP_089179393.1 or WP_089179402.1 or WP_089179531.1. KEGG R05664; MetaNetX MNXR109746.
- H2O + NAD + m-Tolualdehyde <-> 2 H+ + NADH + m-toluate in the cytosol. Benzaldehyde dehydrogenase (EC 1.2.1.7), encoded by WP_035352195.1 or WP_035352199.1. MetaNetX MNXR94915.
- H2O + NADP + 3-Hydroxybenzaldehyde <-> 2 H+ + NADPH + 3-Hydroxybenzoate in the cytosol. 3-hydroxybenzaldehyde:NADP+ oxidoreductase (EC 1.2.1.7), encoded by WP_035352195.1 or WP_035352199.1. KEGG R07666; MetaNetX MNXR111261.

Genes: WP_035352195.1, WP_035352199.1, WP_089179392.1, WP_063353251.1, WP_063354032.1, WP_006116615.1, WP_063353568.1, WP_089179393.1, WP_089179402.1, WP_089179531.1